Glutathione metabolism in Staphylococcus aureus subsp aureus CIG1612
Subsystem of AGORA2 Staphylococcus aureus subsp aureus CIG1612, a genome-scale metabolic model of Staphylococcus aureus subsp aureus CIG1612, version 2.01. It holds 6 reactions and 4 genes.

1. (5-Glutamyl)-peptide:amino-acid 5-glutamyltransferase (5GLUP5T1), EC 2.3.2.2
   L-3-Cyanoalanine + L-glutamate + H+ ⇌ gamma-Glutamyl-beta-cyanoalanine + H2O  (cytosol)
   Genes: DH51_RS07605

2. (5-Glutamyl)-peptide:amino-acid 5-glutamyltransferase (5GLUP5T2), EC 2.3.2.2
   L-3-Cyanoalanine + L-glutamate + 2 H+ → gamma-Glutamyl-3-aminopropiononitrile + CO2 + H2O  (cytosol)
   Genes: DH51_RS07605

3. Alanyl Aminopeptidase (Cys-Gly) (AMPTASECG), EC 3.4.11.1, 3.4.11.2, 3.4.11.23, 3.4.13.-, 3.4.13.18
   L-cysteinylglycine + H2O → L-cysteine + Glycine  (cytosol)
   Genes: DH51_RS16810 or DH51_RS11355 or DH51_RS14895

4. Gamma-Glutamylcysteine Synthetase (GLUCYS), EC 6.3.2.2
   ATP + L-cysteine + L-glutamate → ADP + gamma-L-Glutamyl-L-cysteine + H+ + phosphate  (cytosol)

5. Glutathione Synthetase (GTHS), EC 6.3.2.3
   ATP + gamma-L-Glutamyl-L-cysteine + Glycine → ADP + Reduced glutathione + H+ + phosphate  (cytosol)

6. Gamma-glutamyltransferase (GGTA), EC 2.3.2.2
   L-cysteinylglycine + L-glutamate → Reduced glutathione + H2O  (cytosol)
   Genes: DH51_RS07605